Valine, leucine and isoleucine degradation in an organism or community that the file does not name
Subsystem of SRR9274703.asm1 (Gibbons-Lab/2021_microbiome_course_data), a genome-scale metabolic model of an organism or community that the file does not name. It holds 8 reactions and 7 genes.
The model file names no subsystems; reactions are grouped by the subsystem or pathway that their identifiers have in BiGG, VMH, KEGG or MetaCyc, so a group may be only a fragment of its pathway.

1. 2 Methylprop 2 enoyl CoA  2 Methylbut 2 enoyl CoA (ECOAH9ir), EC 4.2.1.17
   Trans-2-Methylbut-2-enoyl-CoA + H2O -> (S)-3-Hydroxy-2-methylbutyryl-CoA  (cytosol)

2. 3 hydroxyacyl CoA dehydrogenase  2 Methylacetoacetyl CoA (HACD9), EC 1.1.1.178, 1.1.1.35
   (S)-3-Hydroxy-2-methylbutyryl-CoA + Nicotinamide adenine dinucleotide <-> 2-Methyl-3-acetoacetyl-CoA + H+ + Nicotinamide adenine dinucleotide - reduced  (cytosol)
   Genes: k141_27_2

3. 2-Methylacetyl-CoA thiolase (MACCOAT), EC 2.3.1.16, 2.3.1.9
   2-Methyl-3-acetoacetyl-CoA + Coenzyme A -> Acetyl-CoA + Propanoyl-CoA  (cytosol)

4. Methylcrotonoyl-CoA carboxylase (MCCC), EC 6.4.1.4
   3-Methylbut-2-enoyl-CoA + ATP + Bicarbonate -> 3-Methylglutaconyl-CoA + ADP + H+ + Phosphate  (cytosol)
   Genes: k141_124_60 or k141_130_35

5. Methylglutaconyl-CoA hydratase (MGCH), EC 4.2.1.18
   3-Methylglutaconyl-CoA + H2O <-> Hydroxymethylglutaryl CoA  (cytosol)

6. 2-oxoisovalerate dehydrogenase (acylating; 4-methyl-2-oxopentaoate) (OIVD1r), EC 1.2.1.25
   4-Methyl-2-oxopentanoate + Coenzyme A + Nicotinamide adenine dinucleotide <-> CO2 + Isovaleryl-CoA + Nicotinamide adenine dinucleotide - reduced  (cytosol)
   Genes: k141_110_37 or k141_130_13 or k141_60_81 or (k141_56_85 and k141_60_81)

7. 2-oxoisovalerate dehydrogenase (acylating; 3-methyl-2-oxobutanoate) (OIVD2), EC 1.2.1.25
   3-Methyl-2-oxobutanoate + Coenzyme A + Nicotinamide adenine dinucleotide -> CO2 + Isobutyryl-CoA + Nicotinamide adenine dinucleotide - reduced  (cytosol)
   Genes: k141_110_37 or k141_130_13 or k141_60_81 or (k141_56_85 and k141_60_81)

8. 2-oxoisovalerate dehydrogenase (acylating; 3-methyl-2-oxopentanoate) (OIVD3), EC 1.2.1.25
   (S)-3-Methyl-2-oxopentanoate + Coenzyme A + Nicotinamide adenine dinucleotide -> 2-Methylbutanoyl-CoA + CO2 + Nicotinamide adenine dinucleotide - reduced  (cytosol)
   Genes: k141_110_37 or k141_130_13 or k141_60_81 or (k141_56_85 and k141_60_81)

Genes: k141_27_2, k141_124_60, k141_130_35, k141_110_37, k141_130_13, k141_60_81, k141_56_85